AGORA2 Escherichia coli 96 0497: Nitrogen metabolism
Organism: Escherichia coli 96 0497
7 reactions and 6 genes.

1. carbamate hydro-lyase, EC 4.2.1.104
   Cyanate + H2O → Carbamate  (cytosol)
   Genes: WP_000616241.1 or EC960497_RS21990
   MetaNetX MNXR17227

2. carbamate hydro-lyase, EC 4.2.1.104
   Carbamate + 2 H+ ⇌ CO2 + Ammonium  (cytosol)
   Genes: WP_000616241.1 or EC960497_RS21990
   MetaNetX MNXR81877

3. Cyanate C-N-lyase
   Cyanate + H+ + Bicarbonate ⇌ Carbamate + CO2  (cytosol)
   Genes: WP_000616241.1 or EC960497_RS21990

4. NADH:hydroxylamine oxidoreductase
   H2O + NAD+ + Ammonium ⇌ 2 H+ + Hydroxylamine + NADH  (cytosol)
   Genes: WP_000458830.1 or EC960497_RS19255

5. nitric oxide dioxygenase, EC 1.14.12.17
   NADH + 2 Nitric oxide + 2 O2 → H+ + NAD+ + 2 Nitrate  (cytosol)
   Genes: 869677.4.2692_88.peg
   MetaNetX MNXR3849

6. nitric oxide dioxygenase, EC 1.14.12.17
   NADPH + 2 Nitric oxide + 2 O2 → H+ + NADP+ + 2 Nitrate  (cytosol)
   Genes: 869677.4.2692_88.peg
   MetaNetX MNXR3850

7. Ureidoglycolate hydrolase, EC 3.5.3.19
   H2O + 2 H+ + (-)-Ureidoglycolate → CO2 + glyoxylate + 2 Ammonium  (cytosol)
   Genes: EC960497_RS21215
   MetaNetX MNXR84388

Genes: WP_000616241.1, EC960497_RS21990, WP_000458830.1, EC960497_RS19255, 869677.4.2692_88.peg, EC960497_RS21215